One subsystem of AGORA2 Bifidobacterium animalis subsp animalis ATCC 25527, a genome-scale metabolic model of Bifidobacterium animalis subsp animalis ATCC 25527, version 2.01: 13 reactions and 14 genes.

1. 5-Hydroxy-L-Tryptophan Decarboxy-Lyase, EC 4.1.1.28
   5-hydroxy-L-tryptophan + H+ → CO2 + Serotonin  (cytosol)
   Genes: WP_014697009.1 or BANAN_RS00350

2. 5-Hydroxykynurenamine Decarboxy-Lyase, EC 4.1.1.28
   5-hydroxykynurenine + H+ → 5-Hydroxykynurenamine + CO2  (cytosol)
   Genes: BANAN_RS00350 or WP_014697009.1

3. anthranilate synthase, EC 4.1.3.27
   chorismate + L-glutamine → anthranilate + L-glutamate + H+ + Pyruvate  (cytosol)
   Genes: 703613.4.78_2.peg or 703613.4.793_1.peg

4. anthranilate phosphoribosyltransferase, EC 2.4.2.18
   anthranilate + 5-Phospho-alpha-D-ribose 1-diphosphate → Diphosphate + N-(5-Phospho-D-ribosyl)anthranilate  (cytosol)
   Genes: 703613.4.1112_5.peg

5. phosphoribosylanthranilate isomerase, EC 5.3.1.24
   N-(5-Phospho-D-ribosyl)anthranilate ⇌ 1-(2-Carboxyphenylamino)-1-deoxy-D-ribulose 5-phosphate  (cytosol)
   Genes: 703613.4.1213_7.peg

6. indole-3-glycerol-phosphate synthase, EC 4.1.1.48
   1-(2-Carboxyphenylamino)-1-deoxy-D-ribulose 5-phosphate + H+ → C-(3-Indolyl)-glycerol 3-phosphate + CO2 + H2O  (cytosol)
   Genes: 703613.4.799_9_11.peg

7. tryptophan synthase (indoleglycerol phosphate), EC 4.2.1.20
   C-(3-Indolyl)-glycerol 3-phosphate + L-serine → Glyceraldehyde 3-phosphate + H2O + L-tryptophan  (cytosol)
   Genes: 703613.4.799_9_11.peg or 703613.4.800_10.peg

8. (1S,2R)-1-C-(indol-3-yl)glycerol 3-phosphate, EC 4.2.1.20
   C-(3-Indolyl)-glycerol 3-phosphate ⇌ Glyceraldehyde 3-phosphate + Indole  (cytosol)
   Genes: BANAN_RS03935 and BANAN_RS03930

9. tryptophan synthase (indole), EC 4.2.1.122, 4.2.1.20
   Indole + L-serine → H2O + L-tryptophan  (cytosol)
   Genes: BANAN_RS03930 and BANAN_RS03935

10. L-Tryptophan Decarboxy-Lyase, EC 4.1.1.28
   H+ + L-tryptophan → CO2 + Tryptamine  (cytosol)
   Genes: WP_014697009.1 or BANAN_RS00350

11. anthranilate synthase 2, EC 4.1.3.27
   chorismate + Ammonium → anthranilate + H2O + H+ + Pyruvate  (cytosol)
   Genes: BANAN_RS03905 and BANAN_RS00415

12. 5-(2-Formylethyl)-4,6-dihydroxypicolinate: NADP+ Oxidoreductase
   5-(beta-Formylethyl)-4,6-dihydroxypicolinate + H2O + NADP+ ⇌ 5-(beta-Carboxyethyl)-4,6-dihydroxypicolinate + 2 H+ + NADPH  (cytosol)
   Genes: WP_014697152.1 or BANAN_RS01110

13. 5-(2-Formylethyl)-4,6-dihydroxypicolinate: NAD+ Oxidoreductase
   5-(beta-Formylethyl)-4,6-dihydroxypicolinate + H2O + NAD+ ⇌ 5-(beta-Carboxyethyl)-4,6-dihydroxypicolinate + 2 H+ + NADH  (cytosol)
   Genes: BANAN_RS01110 or WP_014697152.1

Subsystem: Tryptophan metabolism